Transport in an organism or community that the file does not name
Subsystem of E. coli iJR904 (bioasp/meneco-pp), a genome-scale metabolic model of an organism or community that the file does not name. It holds 3 reactions.
The model file names no subsystems; reactions are grouped by the subsystem or pathway that their identifiers have in BiGG, VMH, KEGG or MetaCyc, so a group may be only a fragment of its pathway.

- Periplasmic protein disulfide isomerase I (reduced) [periplasm] + Ubiquinone-8 [cytosol] → Periplasmic protein disulfide isomerase I (oxidized) [periplasm] + Ubiquinol-8 [cytosol]. DsbA protein reoxidation reaction (aerobic), no gene assigned.
- Periplasmic protein disulfide isomerase I (reduced) [periplasm] + Menaquinone 8 [cytosol] → Periplasmic protein disulfide isomerase I (oxidized) [periplasm] + Menaquinol 8 [cytosol]. DsbA protein reoxidation reaction (anaerobic), no gene assigned.
- H+ [periplasm] + Inosine [periplasm] ⇌ H+ [cytosol] + Inosine [cytosol]. INSt2rpp, no gene assigned.